Pathway: Teichoic acid biosynthesis - Chitinophaga sp. XS-30
KEGG pathway chit00552
Organism: Chitinophaga sp. XS-30 (Prokaryotes > Bacteria > Bacteroidota > Chitinophaga)
Derived from the reference map by orthology, which does not show that the pathway is active here.
Class: Metabolism > Glycan biosynthesis and metabolism

Teichoic acids (TAs) are a class of cell surface glycopolymers found in the cell wall of Gram-positive bacteria. They are anionic polymers consisting of glycerol phosphate (GroP) or ribitol phosphate (RboP) repeat units linked by phosphodiester bonds. There are two types of teichoic acids: wall teichoic acid (WTA), which is attached to peptidoglycan by a disaccharide linkage unit, and lipoteichoic acid (LTA), which is attached to the plasma membrane by the Glc-DAG anchor. The repat units of both WTA and LTA may further be modified by glycosyl residues and/or D-alanine esters, generating structural variations.

Reactions:
di-trans,poly-cis-Undecaprenyl diphosphate => di-trans,poly-cis-Undecaprenyl phosphate. di-trans,poly-cis-Undecaprenyl diphosphate + H2O <=> di-trans,poly-cis-Undecaprenyl phosphate + Orthophosphate (R05627, EC 3.6.1.27). Catalysed by undecaprenyl-diphosphatase: FW415_06765.
UDP-N-acetyl-D-glucosamine + di-trans,poly-cis-Undecaprenyl phosphate => N-Acetyl-alpha-D-glucosaminyl-diphospho-ditrans,octacis-undecaprenol. UDP-N-acetyl-D-glucosamine + di-trans,poly-cis-Undecaprenyl phosphate <=> N-Acetyl-alpha-D-glucosaminyl-diphospho-ditrans,octacis-undecaprenol + UMP (R12859, EC 2.7.8.33). Catalysed by UDP-GlcNAc:undecaprenyl-phosphate/decaprenyl-phosphate GlcNAc-1-phosphate transferase: FW415_05715.
N-Acetyl-alpha-D-glucosaminyl-diphospho-ditrans,octacis-undecaprenol + UDP-N-acetyl-D-mannosamine => N-Acetyl-beta-D-mannosaminyl-(1->4)-N-acetyl-alpha-D-glucosaminyl-diphospho-ditrans,octacis-undecaprenol. UDP-N-acetyl-D-mannosamine + N-Acetyl-alpha-D-glucosaminyl-diphospho-ditrans,octacis-undecaprenol <=> N-Acetyl-beta-D-mannosaminyl-(1->4)-N-acetyl-alpha-D-glucosaminyl-diphospho-ditrans,octacis-undecaprenol + UDP (R06129, EC 2.4.1.187). Catalysed by N-acetylglucosaminyldiphosphoundecaprenol N-acetyl-beta-D-mannosaminyltransferase: FW415_13670.

Compounds on the reference map, across all species:
UDP-N-acetyl-alpha-D-glucosamine; Choline; D-Alanine; CDP-choline; Phosphatidylglycerol; CDP-glycerol; Choline phosphate; 1,2-Diacyl-sn-glycerol; CDP-ribitol; di-trans,poly-cis-Undecaprenyl diphosphate; UDP-2-acetamido-4-dehydro-2,6-dideoxyglucose; di-trans,poly-cis-Undecaprenyl phosphate; N-Acetyl-beta-D-mannosaminyl-(1->4)-N-acetyl-alpha-D-glucosaminyl-diphospho-ditrans,octacis-undecaprenol; UDP-D-glucose; UDP-D-galactose; UDP-N-acetyl-D-glucosamine; UDP-N-acetyl-D-galactosamine; UDP-N-acetyl-D-mannosamine; beta-GlcNAc-P-undecaprenol; N-Acetyl-alpha-D-glucosaminyl-diphospho-ditrans,octacis-undecaprenol; 4-O-[(2R)-1-Glycerophospho]-N-acetyl-beta-D-mannosaminyl-(1->4)-N-acetyl-alpha-D-glucosaminyl-diphospho-ditrans,octacis-undecaprenol; PolyGroP-WTA; alpha-Glycosylated WTA; Und-PP-GlcNAc-ManNAc-GroP-RboP; PolyRboP-WTA; beta-Glycosylated WTA; (Ala)1 (Glc)1 (GlcNAc)1 (Gro)1 (ManNAc)1 (Rib-ol)2 (*)1 (P)3 (PP-Und)1; (GlcNAc)1 (Gro)2 (ManNAc)1 (P)2 (PP-Und)1; (GlcNAc)1 (Gro)2 (ManNAc)1 (Rib-ol)1 (*)1 (P)3 (PP-Und)1; alpha-O-GlcNAcylated WTA; (Ala)1 (GlcNAc)2 (Gro)2 (ManNAc)1 (Rib-ol)1 (*)1 (P)3 (PP-Und)1; beta-O-GlcNAcylated WTA; (Ala)1 (GlcNAc)2 (Gro)2 (ManNAc)1 (Rib-ol)1 (*)1 (P)3 (PP-Und)1; (GlcNAc)2 (Gro)2 (ManNAc)1 (Rib-ol)1 (*)1 (P)3 (PP-Und)1; (Ala)1 (GlcNAc)2 (Gro)2 (ManNAc)1 (Rib-ol)1 (*)1 (P)3 (PP-Und)1; (Ala)1 (Glc)1 (GlcNAc)1 (Gro)2 (ManNAc)1 (*)1 (P)2 (PP-Und)1; beta-Glc-DAG; Glc2-DAG; GroP-Glc2DAG; Polyglycerolphosphate lipoteichoic acid; (DAG)1 (Glc)2 (GlcNAc)1 (Gro)2 (*)1 (P)2; (Ala)1 (DAG)1 (Glc)2 (GlcNAc)1 (Gro)2 (*)1 (P)2; alpha-Glc-DAG; GalGlc-DAG; GroP-Gal-Glc-DAG; Polyglycerolphosphate lipoteichoic acid; Und-P-Gal; (DAG)1 (Gal)2 (Glc)1 (Gro)2 (*)1 (P)2; (Ala)1 (DAG)1 (Gal)2 (Glc)1 (Gro)2 (*)1 (P)2; UDP-AATGal; (FucNAc4N)1 (PP-Und)1; (FucNAc4N)1 (Glc)1 (PP-Und)1; (FucNAc4N)1 (Glc)1 (Rib-ol)1 (P)1 (PP-Und)1; (FucNAc4N)1 (GalNAc)1 (Glc)1 (Rib-ol)1 (P)1 (PP-Und)1; (FucNAc4N)1 (GalNAc)2 (Glc)1 (Rib-ol)1 (P)1 (PP-Und)1; (Cho)1 (FucNAc4N)1 (GalNAc)2 (Glc)1 (Rib-ol)1 (P)2 (PP-Und)1; (Cho)2 (FucNAc4N)1 (GalNAc)2 (Glc)1 (Rib-ol)1 (P)3 (PP-Und)1; (Cho)4 (FucNAc4N)2 (GalNAc)4 (Glc)2 (Rib-ol)2 (*)1 (P)6 (PP-Und)1; (Cho)4 (DAG)1 (FucNAc4N)2 (GalNAc)4 (Glc)3 (Rib-ol)2 (*)1 (P)6

Related pathways:
Glycerolipid metabolism; Terpenoid backbone biosynthesis
